Pyruvate Metabolism in an organism or community that the file does not name
Subsystem of iMT1026 (desmondlun/MOST), a genome-scale metabolic model of an organism or community that the file does not name. It holds 34 reactions.

reaction | equation | compartment | EC | gene rule | PMID
MGSA: methylglyoxal synthase | Dihydroxyacetone phosphate => Phosphate + Methylglyoxal | cytosol | 4.2.3.3 | - | -
LGTHL: lactoylglutathione lyase | Reduced glutathione + Methylglyoxal => (R)-S-Lactoylglutathione | cytosol | 4.4.1.5 | - | -
GLYOX: hydroxyacylglutathione hydrolase | H2O + (R)-S-Lactoylglutathione => H+ + Reduced glutathione + D-Lactate | cytosol | 3.1.2.6 | - | -
D_LACDcm: D-lactate dehydrogenase, cytosolic/mitochondrial | 2 Ferricytochrome c [mitochondria] + D-Lactate [cytosol] => 2 H+ [cytosol] + 2 Ferrocytochrome C [mitochondria] + Pyruvate [cytosol] | several | - | - | -
PYRDC2: pyruvate decarboxylase (acetoin-forming) | H+ + Pyruvate + Acetaldehyde => CO2 + (R)-Acetoin | cytosol | - | - | -
PC: pyruvate carboxylase | ATP + Pyruvate + Bicarbonate => H+ + Phosphate + ADP + Oxaloacetate | cytosol | 6.4.1.1 | - | -
PPCK: phosphoenolpyruvate carboxykinase | ATP + Oxaloacetate => CO2 + ADP + Phosphoenolpyruvate | cytosol | 4.1.1.49 | - | -
PYRDC: pyruvate decarboxylase | H+ + Pyruvate => CO2 + Acetaldehyde | cytosol | 4.1.1.1 | - | -
ALDD2y: aldehyde dehydrogenase (acetaldehyde, NADP) | H2O + NADP + Acetaldehyde => 2 H+ + NADPH + Acetate | cytosol | 1.2.1.-, 1.2.1.4, 1.2.1.5 | - | -
ACS: acetyl-CoA synthetase | ATP + CoA + Acetate => Diphosphate + AMP + Acetyl-CoA | cytosol | 6.2.1.1 | - | -
ACOAH: acetyl-CoA hydrolase | H2O + Acetyl-CoA => H+ + CoA + Acetate | cytosol | 3.1.2.1 | - | -
MALS: malate synthase | H2O + Acetyl-CoA + Glyoxylate => H+ + CoA + L-Malate | cytosol | 2.3.3.9 | - | -
ME1: malic enzyme (NAD) | NAD+ + L-Malate => CO2 + NADH + Pyruvate | cytosol | 1.1.1.38, 1.1.1.39 | - | -
ALDD2x: aldehyde dehydrogenase (acetaldehyde, NAD) | H2O + NAD+ + Acetaldehyde => 2 H+ + NADH + Acetate | cytosol | 1.2.1.3, 1.2.1.5 | - | -
ALCD2x: alcohol dehydrogenase (ethanol) | NAD+ + Ethanol <=> H+ + NADH + Acetaldehyde | cytosol | 1.1.1.1, 1.1.1.71 | - | -
LALDO3: L-Lactaldehyde:NADP+ 1-oxidoreductase | H+ + NADPH + Methylglyoxal => NADP + L-Lactaldehyde | cytosol | 1.1.1.283, 1.2.1.49 | - | -
ACSp: acetyl-CoA synthetase | CoA + ATP + Acetate => Acetyl-CoA + Diphosphate + AMP | peroxisome | 6.2.1.1 | - | -
MALSp: malate synthase | H2O + Acetyl-CoA + Glyoxylate => CoA + L-Malate + H+ | peroxisome | 2.3.3.9 | - | -
ALDD2ym: aldehyde dehydrogenase (acetylaldehyde, NADP), mitochondrial | H2O + NADP + Acetaldehyde => 2 H+ + NADPH + Acetate | mitochondria | 1.2.1.-, 1.2.1.4, 1.2.1.5 | - | -
ACSm: acetyl-CoA synthetase | ATP + CoA + Acetate => Diphosphate + AMP + Acetyl-CoA | mitochondria | 6.2.1.1 | - | -
ACOAHim: acetyl-CoA hydrolase, mitochondrial (irreversible) | H2O + Acetyl-CoA => H+ + CoA + Acetate | mitochondria | 3.1.2.1 | - | -
HCITSm: homocitrate synthase | H2O + Acetyl-CoA + 2-Oxoglutarate => H+ + CoA + Homocitrate | mitochondria | - | - | -
HCITSn: homocitrate synthase | H2O + 2-Oxoglutarate + Acetyl-CoA => H+ + CoA + Homocitrate | nucleus | - | - | -
ME2m: malic enzyme (NADP), mitochondrial | NADP + L-Malate => Pyruvate + CO2 + NADPH | mitochondria | 1.1.1.40 | - | -
PDHa1: pyruvate dehydrogenase (lipoamide) | H+ + Thiamine diphosphate + Pyruvate => CO2 + 2-(alpha-Hydroxyethyl)thiamine diphosphate | mitochondria | - | - | -
PDHa2: pyruvate dehydrogenase (lipoamide) | 2-(alpha-Hydroxyethyl)thiamine diphosphate + Lipoamide => H+ + Thiamine diphosphate + [Dihydrolipoyllysine-residue acetyltransferase] S-acetyldihydrolipoyllysine | mitochondria | - | - | -
PDHbrm: pyruvate dehydrogenase (dihydrolipoamide) reversible | H+ + CoA + [Dihydrolipoyllysine-residue acetyltransferase] S-acetyldihydrolipoyllysine => Acetyl-CoA + Dihydrolipoamide | mitochondria | - | - | -
ACACT1x: acetyl-CoA C-acetyltransferase, mitochondrial | CoA + Acetoacetyl-CoA => 2 Acetyl-CoA | peroxisome | 2.3.1.9 | - | -
L_LACDm: L-Lactate dehydrogenase, mitochondrial | 2 Ferricytochrome c + L-Lactate => 2 H+ + Pyruvate + 2 Ferrocytochrome C | mitochondria | - | - | -
ALDD2xm: aldehyde dehydrogenase (acetylaldehyde, NAD), mitochondrial | H2O + NAD+ + Acetaldehyde => 2 H+ + NADH + Acetate | mitochondria | 1.2.1.3, 1.2.1.5 | - | -
D_LACDm: D-lactate dehydrogenase, mitochondrial | 2 Ferricytochrome c + D-Lactate => 2 H+ + Pyruvate + 2 Ferrocytochrome C | mitochondria | - | - | -
ME1m: malic enzyme (NAD), mitochondrial | NAD+ + L-Malate => Pyruvate + CO2 + NADH | mitochondria | 1.1.1.38, 1.1.1.39 | - | -
L_LACD2cm: L-Lactate dehydrogenase, cytosolic/mitochondrial | 2 Ferricytochrome c [mitochondria] + L-Lactate [cytosol] => 2 H+ [cytosol] + 2 Ferrocytochrome C [mitochondria] + Pyruvate [cytosol] | several | - | - | -
ALCD2irm: alcohol dehydrogenase, reverse rxn (acetaldehyde -> ethanol), mitochondrial | H+ + NADH + Acetaldehyde => NAD+ + Ethanol | mitochondria | 1.1.1.1, 1.1.1.71 | - | -